One subsystem of AGORA2 Escherichia coli 2845350, a genome-scale metabolic model of Escherichia coli 2845350, version 2.01: 1158 reactions (part 1 of 6).

reaction | equation | compartment | EC | gene rule | PMID
1,5-Diaminopentane diffusion extracellular to periplasm | 1,5-Diaminopentane [extracellular space] ⇌ 1,5-Diaminopentane [periplasm] | several | - | - | -
Lysine/Cadaverine antiporter, periplasmatic | 1,5-Diaminopentane [cytosol] + H+ [periplasm] + L-lysine [periplasm] ⇌ 1,5-Diaminopentane [periplasm] + H+ [cytosol] + L-lysine [cytosol] | several | - | - | -
L-lysine reversible transport via proton symport, periplasmatic | H+ [periplasm] + L-lysine [periplasm] ⇌ H+ [cytosol] + L-lysine [cytosol] | several | - | - | -
L-lysine transport out via proton antiport (cytoplasm to extracellular), periplasmatic | H+ [periplasm] + L-lysine [cytosol] → H+ [cytosol] + L-lysine [periplasm] | several | - | - | -
L-lysine diffusion extracellular to periplasm | L-lysine [extracellular space] ⇌ L-lysine [periplasm] | several | - | - | -
1,5-Diaminopentane (cadaverine) export, periplasmatic | 1,5-Diaminopentane [cytosol] → 1,5-Diaminopentane [periplasm] | several | - | - | -
1-hydroxy S-ibuprofen-glucuronide diffusion extracellular to periplasm | 1-hydroxy S-ibuprofen-glucuronide [extracellular space] ⇌ 1-hydroxy S-ibuprofen-glucuronide [periplasm] | several | - | - | -
Glucuronate transport in via proton symport (in),1-hydroxy S-ibuprofen-glucuronide, periplasmatic | 1-hydroxy S-ibuprofen-glucuronide [periplasm] + H+ [periplasm] → 1-hydroxy S-ibuprofen-glucuronide [cytosol] + H+ [cytosol] | several | - | - | -
beta-glucuronidase reaction product export,1-hydroxy S-ibuprofen, periplasmatic | 1-hydroxy S-ibuprofen [cytosol] → 1-hydroxy S-ibuprofen [periplasm] | several | - | - | -
1-hydroxy S-ibuprofen diffusion extracellular to periplasm | 1-hydroxy S-ibuprofen [extracellular space] ⇌ 1-hydroxy S-ibuprofen [periplasm] | several | - | - | -
1-OH-midazolam-glucuronide diffusion extracellular to periplasm | 1-OH-midazolam-glucuronide [extracellular space] ⇌ 1-OH-midazolam-glucuronide [periplasm] | several | - | - | -
Glucuronate transport in via proton symport 1-OH-midazolam-glucuronide, periplasmatic | 1-OH-midazolam-glucuronide [periplasm] + H+ [periplasm] → 1-OH-midazolam-glucuronide [cytosol] + H+ [cytosol] | several | - | - | -
beta-glucuronidase reaction product export 1-OH-midazolam, periplasmatic | 1-OH-midazolam [cytosol] → 1-OH-midazolam [periplasm] | several | - | - | -
1-OH-midazolam diffusion extracellular to periplasm | 1-OH-midazolam [extracellular space] ⇌ 1-OH-midazolam [periplasm] | several | - | - | -
2-Dehydro-3-deoxy-D-gluconate diffusion extracellular to periplasm | 2-Dehydro-3-deoxy-D-gluconate [extracellular space] ⇌ 2-Dehydro-3-deoxy-D-gluconate [periplasm] | several | - | - | -
2-dehydro-3-deoxy-D-gluconate transport via proton symport, reversible, periplasmatic | 2-Dehydro-3-deoxy-D-gluconate [periplasm] + H+ [periplasm] ⇌ 2-Dehydro-3-deoxy-D-gluconate [cytosol] + H+ [cytosol] | several | - | - | -
2-Demethylmenaquinone 8 diffusion extracellular to periplasm | 2-Demethylmenaquinone 8 [extracellular space] ⇌ 2-Demethylmenaquinone 8 [periplasm] | several | - | - | -
2-Demethylmenaquinone 8 uptake via ABC transporter, periplasmatic | 2-Demethylmenaquinone 8 [periplasm] + ATP [cytosol] + H2O [cytosol] → 2-Demethylmenaquinone 8 [cytosol] + ADP [cytosol] + H+ [cytosol] + phosphate [cytosol] | several | - | - | -
2-hydroxy-atorvastatin-acyl-glucuronide diffusion extracellular to periplasm | 2-hydroxy-atorvastatin-acyl-glucuronide [extracellular space] ⇌ 2-hydroxy-atorvastatin-acyl-glucuronide [periplasm] | several | - | - | -
Glucuronate transport in via proton symport 2-hydroxy-atorvastatin-acyl-glucuronide, periplasmatic | 2-hydroxy-atorvastatin-acyl-glucuronide [periplasm] + H+ [periplasm] → 2-hydroxy-atorvastatin-acyl-glucuronide [cytosol] + H+ [cytosol] | several | - | - | -
beta-glucuronidase reaction product export 2-hydroxy-atorvastatin-acid / ortho-hydroxy-atorvastatin acid, periplasmatic | 2-hydroxy-atorvastatin-acid / ortho-hydroxy-atorvastatin acid [cytosol] → 2-hydroxy-atorvastatin-acid / ortho-hydroxy-atorvastatin acid [periplasm] | several | - | - | -
2-hydroxy-atorvastatin-acid / ortho-hydroxy-atorvastatin acid diffusion extracellular to periplasm | 2-hydroxy-atorvastatin-acid / ortho-hydroxy-atorvastatin acid [extracellular space] ⇌ 2-hydroxy-atorvastatin-acid / ortho-hydroxy-atorvastatin acid [periplasm] | several | - | - | -
2-hydroxy-atorvastatin-lactone-glucuronide diffusion extracellular to periplasm | 2-hydroxy-atorvastatin-lactone-glucuronide [extracellular space] ⇌ 2-hydroxy-atorvastatin-lactone-glucuronide [periplasm] | several | - | - | -
Glucuronate transport in via proton symport 2-hydroxy-atorvastatin-lactone-glucuronide, periplasmatic | 2-hydroxy-atorvastatin-lactone-glucuronide [periplasm] + H+ [periplasm] → 2-hydroxy-atorvastatin-lactone-glucuronide [cytosol] + H+ [cytosol] | several | - | - | -
beta-glucuronidase reaction product export 2-hydroxy-atorvastatin-lactone / ortho-hydroxy-atorvastatin lactone, periplasmatic | 2-hydroxy-atorvastatin-lactone / ortho-hydroxy-atorvastatin lactone [cytosol] → 2-hydroxy-atorvastatin-lactone / ortho-hydroxy-atorvastatin lactone [periplasm] | several | - | - | -
2-hydroxy-atorvastatin-lactone / ortho-hydroxy-atorvastatin lactone diffusion extracellular to periplasm | 2-hydroxy-atorvastatin-lactone / ortho-hydroxy-atorvastatin lactone [extracellular space] ⇌ 2-hydroxy-atorvastatin-lactone / ortho-hydroxy-atorvastatin lactone [periplasm] | several | - | - | -
2-hydroxy S-ibuprofen-glucuronide diffusion extracellular to periplasm | 2-hydroxy S-ibuprofen-glucuronide [extracellular space] ⇌ 2-hydroxy S-ibuprofen-glucuronide [periplasm] | several | - | - | -
Glucuronate transport in via proton symport (in),2-hydroxy S-ibuprofen-glucuronide, periplasmatic | 2-hydroxy S-ibuprofen-glucuronide [periplasm] + H+ [periplasm] → 2-hydroxy S-ibuprofen-glucuronide [cytosol] + H+ [cytosol] | several | - | - | -
beta-glucuronidase reaction product export,2-hydroxy-S-ibuprofen, periplasmatic | 2-hydroxy-S-ibuprofen [cytosol] → 2-hydroxy-S-ibuprofen [periplasm] | several | - | - | -
2-hydroxy-S-ibuprofen diffusion extracellular to periplasm | 2-hydroxy-S-ibuprofen [extracellular space] ⇌ 2-hydroxy-S-ibuprofen [periplasm] | several | - | - | -
2-Hydroxyphenylacetate diffusion extracellular to periplasm | 2-Hydroxyphenylacetate [extracellular space] ⇌ 2-Hydroxyphenylacetate [periplasm] | several | - | - | -
2-Hydroxyphenylacetate transport in via proton symport reversible, periplasmatic | 2-Hydroxyphenylacetate [periplasm] + H+ [periplasm] ⇌ 2-Hydroxyphenylacetate [cytosol] + H+ [cytosol] | several | - | - | -
2-Oxobutanoate diffusion extracellular to periplasm | 2-Oxobutanoate [extracellular space] ⇌ 2-Oxobutanoate [periplasm] | several | - | - | -
2-Oxobutanoate transport via proton symport, reversible, periplasmatic | 2-Oxobutanoate [periplasm] + H+ [periplasm] ⇌ 2-Oxobutanoate [cytosol] + H+ [cytosol] | several | - | - | -
2-Hydroxy Carbamazepine Glucuronide diffusion extracellular to periplasm | 2-Hydroxy Carbamazepine Glucuronide [extracellular space] ⇌ 2-Hydroxy Carbamazepine Glucuronide [periplasm] | several | - | - | -
Glucuronate transport in via proton symport 2-Hydroxy Carbamazepine Glucuronide, periplasmatic | 2-Hydroxy Carbamazepine Glucuronide [periplasm] + H+ [periplasm] → 2-Hydroxy Carbamazepine Glucuronide [cytosol] + H+ [cytosol] | several | - | - | -
beta-glucuronidase reaction product export 2-Hydroxycarbamazepine, periplasmatic | 2-Hydroxycarbamazepine [cytosol] → 2-Hydroxycarbamazepine [periplasm] | several | - | - | -
2-Hydroxycarbamazepine diffusion extracellular to periplasm | 2-Hydroxycarbamazepine [extracellular space] ⇌ 2-Hydroxycarbamazepine [periplasm] | several | - | - | -
2-Hydroxymetronidazole Glucuronide diffusion extracellular to periplasm | 2-Hydroxymetronidazole Glucuronide [extracellular space] ⇌ 2-Hydroxymetronidazole Glucuronide [periplasm] | several | - | - | -
Glucuronate transport in via proton symport 2-Hydroxymetronidazole Glucuronide, periplasmatic | 2-Hydroxymetronidazole Glucuronide [periplasm] + H+ [periplasm] → 2-Hydroxymetronidazole Glucuronide [cytosol] + H+ [cytosol] | several | - | - | -
beta-glucuronidase reaction product export 2-Hydroxymetronidazole, periplasmatic | 2-Hydroxymetronidazole [cytosol] → 2-Hydroxymetronidazole [periplasm] | several | - | - | -
2-Hydroxymetronidazole diffusion extracellular to periplasm | 2-Hydroxymetronidazole [extracellular space] ⇌ 2-Hydroxymetronidazole [periplasm] | several | - | - | -
(3,4-dihydroxyphenyl)acetate diffusion extracellular to periplasm | (3,4-dihydroxyphenyl)acetate [extracellular space] ⇌ (3,4-dihydroxyphenyl)acetate [periplasm] | several | - | - | -
(3,4-dihydroxyphenyl)acetate transport in via proton symport reversible, periplasmatic | (3,4-dihydroxyphenyl)acetate [periplasm] + H+ [periplasm] ⇌ (3,4-dihydroxyphenyl)acetate [cytosol] + H+ [cytosol] | several | - | - | -
L-dopa diffusion extracellular to periplasm | L-dopa [extracellular space] ⇌ L-dopa [periplasm] | several | - | - | -
L-Dopa/Dopamine antiport, periplasmatic | L-dopa [periplasm] + Dopamine [cytosol] ⇌ L-dopa [cytosol] + Dopamine [periplasm] | several | - | - | -
Dopamine diffusion extracellular to periplasm | Dopamine [extracellular space] ⇌ Dopamine [periplasm] | several | - | - | -
3-hydroxy S-ibuprofen-glucuronide diffusion extracellular to periplasm | 3-hydroxy S-ibuprofen-glucuronide [extracellular space] ⇌ 3-hydroxy S-ibuprofen-glucuronide [periplasm] | several | - | - | -
Glucuronate transport in via proton symport (in),3-hydroxy S-ibuprofen-glucuronide, periplasmatic | 3-hydroxy S-ibuprofen-glucuronide [periplasm] + H+ [periplasm] → 3-hydroxy S-ibuprofen-glucuronide [cytosol] + H+ [cytosol] | several | - | - | -
beta-glucuronidase reaction product export,3-hydroxy S-ibuprofen, periplasmatic | 3-hydroxy S-ibuprofen [cytosol] → 3-hydroxy S-ibuprofen [periplasm] | several | - | - | -
3-hydroxy S-ibuprofen diffusion extracellular to periplasm | 3-hydroxy S-ibuprofen [extracellular space] ⇌ 3-hydroxy S-ibuprofen [periplasm] | several | - | - | -
3-Hydroxyphenylacetate diffusion extracellular to periplasm | 3-Hydroxyphenylacetate [extracellular space] ⇌ 3-Hydroxyphenylacetate [periplasm] | several | - | - | -
3-Hydroxyphenylacetate transport in via proton symport reversible, periplasmatic | 3-Hydroxyphenylacetate [periplasm] + H+ [periplasm] ⇌ 3-Hydroxyphenylacetate [cytosol] + H+ [cytosol] | several | - | - | -
beta-glucuronidase reaction product export 3-methoxy-acetaminophen, periplasmatic | 3-methoxy-acetaminophen [cytosol] → 3-methoxy-acetaminophen [periplasm] | several | - | - | -
3-methoxy-acetaminophen diffusion extracellular to periplasm | 3-methoxy-acetaminophen [extracellular space] ⇌ 3-methoxy-acetaminophen [periplasm] | several | - | - | -
3-Hydroxy Carbamazepine Glucuronide diffusion extracellular to periplasm | 3-Hydroxy Carbamazepine Glucuronide [extracellular space] ⇌ 3-Hydroxy Carbamazepine Glucuronide [periplasm] | several | - | - | -
Glucuronate transport in via proton symport 3-Hydroxy Carbamazepine Glucuronide, periplasmatic | 3-Hydroxy Carbamazepine Glucuronide [periplasm] + H+ [periplasm] → 3-Hydroxy Carbamazepine Glucuronide [cytosol] + H+ [cytosol] | several | - | - | -
beta-glucuronidase reaction product export 3-Hydroxycarbamazepine, periplasmatic | 3-Hydroxycarbamazepine [cytosol] → 3-Hydroxycarbamazepine [periplasm] | several | - | - | -
3-Hydroxycarbamazepine diffusion extracellular to periplasm | 3-Hydroxycarbamazepine [extracellular space] ⇌ 3-Hydroxycarbamazepine [periplasm] | several | - | - | -
3-Hydroxydesloratadine Glucuronide diffusion extracellular to periplasm | 3-Hydroxydesloratadine Glucuronide [extracellular space] ⇌ 3-Hydroxydesloratadine Glucuronide [periplasm] | several | - | - | -
Glucuronate transport in via proton symport 3-Hydroxydesloratadine Glucuronide, periplasmatic | 3-Hydroxydesloratadine Glucuronide [periplasm] + H+ [periplasm] → 3-Hydroxydesloratadine Glucuronide [cytosol] + H+ [cytosol] | several | - | - | -
beta-glucuronidase reaction product export 3-Hydroxydesloratadine, periplasmatic | 3-Hydroxydesloratadine [cytosol] → 3-Hydroxydesloratadine [periplasm] | several | - | - | -
3-Hydroxydesloratadine diffusion extracellular to periplasm | 3-Hydroxydesloratadine [extracellular space] ⇌ 3-Hydroxydesloratadine [periplasm] | several | - | - | -
3-Hydroxy N-Desethylamiodarone Glucuronide (3-Hydroxy_MDEA_Glc) (M15) diffusion extracellular to periplasm | 3-Hydroxy N-Desethylamiodarone Glucuronide (3-Hydroxy_MDEA_Glc) (M15) [extracellular space] ⇌ 3-Hydroxy N-Desethylamiodarone Glucuronide (3-Hydroxy_MDEA_Glc) (M15) [periplasm] | several | - | - | -
Glucuronate transport in via proton symport 3-Hydroxy N-Desethylamiodarone Glucuronide (3-Hydroxy_MDEA_Glc) (M15), periplasmatic | 3-Hydroxy N-Desethylamiodarone Glucuronide (3-Hydroxy_MDEA_Glc) (M15) [periplasm] + H+ [periplasm] → 3-Hydroxy N-Desethylamiodarone Glucuronide (3-Hydroxy_MDEA_Glc) (M15) [cytosol] + H+ [cytosol] | several | - | - | -
beta-glucuronidase reaction product export 3-Hydroxy N-Desethylamiodarone (3-Hydroxy_MDEA) (M8), periplasmatic | 3-Hydroxy N-Desethylamiodarone (3-Hydroxy_MDEA) (M8) [cytosol] → 3-Hydroxy N-Desethylamiodarone (3-Hydroxy_MDEA) (M8) [periplasm] | several | - | - | -
3-Hydroxy N-Desethylamiodarone (3-Hydroxy_MDEA) (M8) diffusion extracellular to periplasm | 3-Hydroxy N-Desethylamiodarone (3-Hydroxy_MDEA) (M8) [extracellular space] ⇌ 3-Hydroxy N-Desethylamiodarone (3-Hydroxy_MDEA) (M8) [periplasm] | several | - | - | -
3-Hydroxymorphinan O-Glucuronide diffusion extracellular to periplasm | 3-Hydroxymorphinan O-Glucuronide [extracellular space] ⇌ 3-Hydroxymorphinan O-Glucuronide [periplasm] | several | - | - | -
Glucuronate transport in via proton symport 3-Hydroxymorphinan O-Glucuronide, periplasmatic | 3-Hydroxymorphinan O-Glucuronide [periplasm] + H+ [periplasm] → 3-Hydroxymorphinan O-Glucuronide [cytosol] + H+ [cytosol] | several | - | - | -
beta-glucuronidase reaction product export 3-Hydroxymorphinan, periplasmatic | 3-Hydroxymorphinan [cytosol] → 3-Hydroxymorphinan [periplasm] | several | - | - | -
3-Hydroxymorphinan diffusion extracellular to periplasm | 3-Hydroxymorphinan [extracellular space] ⇌ 3-Hydroxymorphinan [periplasm] | several | - | - | -
4-Aminobutanoate diffusion extracellular to periplasm | 4-Aminobutanoate [extracellular space] ⇌ 4-Aminobutanoate [periplasm] | several | - | - | -
4-aminobutyrate reversible transport in via proton symport, irreversible, periplasmatic | 4-Aminobutanoate [periplasm] + H+ [periplasm] → 4-Aminobutanoate [cytosol] + H+ [cytosol] | several | - | - | -
4-aminobutyrate/glutamate antiport, periplasmatic | 4-Aminobutanoate [cytosol] + L-glutamate [periplasm] ⇌ 4-Aminobutanoate [periplasm] + L-glutamate [cytosol] | several | - | - | -
4-Aminobenzoate diffusion extracellular to periplasm | 4-Aminobenzoate [extracellular space] ⇌ 4-Aminobenzoate [periplasm] | several | - | - | -
4-aminobenzoic acid transport via proton symport, periplasmatic | 4-Aminobenzoate [periplasm] + H+ [periplasm] → 4-Aminobenzoate [cytosol] + H+ [cytosol] | several | - | - | -
4-Dehydroxytempol 1-O-Glucuronide diffusion extracellular to periplasm | 4-Dehydroxytempol 1-O-Glucuronide [extracellular space] ⇌ 4-Dehydroxytempol 1-O-Glucuronide [periplasm] | several | - | - | -
Glucuronate transport in via proton symport 4-Dehydroxytempol 1-O-Glucuronide, periplasmatic | 4-Dehydroxytempol 1-O-Glucuronide [periplasm] + H+ [periplasm] → 4-Dehydroxytempol 1-O-Glucuronide [cytosol] + H+ [cytosol] | several | - | - | -
beta-glucuronidase reaction product export 4-Dehydroxytempol, periplasmatic | 4-Dehydroxytempol [cytosol] → 4-Dehydroxytempol [periplasm] | several | - | - | -
4-Dehydroxytempol diffusion extracellular to periplasm | 4-Dehydroxytempol [extracellular space] ⇌ 4-Dehydroxytempol [periplasm] | several | - | - | -
4-OH-midazolam-glucuronide diffusion extracellular to periplasm | 4-OH-midazolam-glucuronide [extracellular space] ⇌ 4-OH-midazolam-glucuronide [periplasm] | several | - | - | -
Glucuronate transport in via proton symport 4-OH-midazolam-glucuronide, periplasmatic | 4-OH-midazolam-glucuronide [periplasm] + H+ [periplasm] → 4-OH-midazolam-glucuronide [cytosol] + H+ [cytosol] | several | - | - | -
(4-hydroxyphenyl)acetaldehyde diffusion extracellular to periplasm | (4-hydroxyphenyl)acetaldehyde [extracellular space] ⇌ (4-hydroxyphenyl)acetaldehyde [periplasm] | several | - | - | -
(4-hydroxyphenyl)acetaldehyde transport in via proton symport reversible, periplasmatic | (4-hydroxyphenyl)acetaldehyde [periplasm] + H+ [periplasm] ⇌ (4-hydroxyphenyl)acetaldehyde [cytosol] + H+ [cytosol] | several | - | - | -
beta-glucuronidase reaction product export 4-OH-midazolam, periplasmatic | 4-OH-midazolam [cytosol] → 4-OH-midazolam [periplasm] | several | - | - | -
4-OH-midazolam diffusion extracellular to periplasm | 4-OH-midazolam [extracellular space] ⇌ 4-OH-midazolam [periplasm] | several | - | - | -
4-Hydroxydiclofenac Glucuronide diffusion extracellular to periplasm | 4-Hydroxydiclofenac Glucuronide [extracellular space] ⇌ 4-Hydroxydiclofenac Glucuronide [periplasm] | several | - | - | -
Glucuronate transport in via proton symport 4-Hydroxydiclofenac Glucuronide, periplasmatic | 4-Hydroxydiclofenac Glucuronide [periplasm] + H+ [periplasm] → 4-Hydroxydiclofenac Glucuronide [cytosol] + H+ [cytosol] | several | - | - | -
beta-glucuronidase reaction product export 4-Hydroxydiclofenac, periplasmatic | 4-Hydroxydiclofenac [cytosol] → 4-Hydroxydiclofenac [periplasm] | several | - | - | -
4-Hydroxydiclofenac diffusion extracellular to periplasm | 4-Hydroxydiclofenac [extracellular space] ⇌ 4-Hydroxydiclofenac [periplasm] | several | - | - | -
4-Hydroxybenzyl Ketoprofen Glucuronide diffusion extracellular to periplasm | 4-Hydroxybenzyl Ketoprofen Glucuronide [extracellular space] ⇌ 4-Hydroxybenzyl Ketoprofen Glucuronide [periplasm] | several | - | - | -
Glucuronate transport in via proton symport 4-Hydroxybenzyl Ketoprofen Glucuronide, periplasmatic | 4-Hydroxybenzyl Ketoprofen Glucuronide [periplasm] + H+ [periplasm] → 4-Hydroxybenzyl Ketoprofen Glucuronide [cytosol] + H+ [cytosol] | several | - | - | -
beta-glucuronidase reaction product export 4-Hydroxybenzyl Ketoprofen, periplasmatic | 4-Hydroxybenzyl Ketoprofen [cytosol] → 4-Hydroxybenzyl Ketoprofen [periplasm] | several | - | - | -
4-Hydroxybenzyl Ketoprofen diffusion extracellular to periplasm | 4-Hydroxybenzyl Ketoprofen [extracellular space] ⇌ 4-Hydroxybenzyl Ketoprofen [periplasm] | several | - | - | -
4-Hydroxy Levamisole Glucuronide diffusion extracellular to periplasm | 4-Hydroxy Levamisole Glucuronide [extracellular space] ⇌ 4-Hydroxy Levamisole Glucuronide [periplasm] | several | - | - | -
Glucuronate transport in via proton symport 4-Hydroxy Levamisole Glucuronide, periplasmatic | 4-Hydroxy Levamisole Glucuronide [periplasm] + H+ [periplasm] → 4-Hydroxy Levamisole Glucuronide [cytosol] + H+ [cytosol] | several | - | - | -
beta-glucuronidase reaction product export 4-Hydroxy Levamisole (M1), periplasmatic | 4-Hydroxy Levamisole (M1) [cytosol] → 4-Hydroxy Levamisole (M1) [periplasm] | several | - | - | -
4-Hydroxy Levamisole (M1) diffusion extracellular to periplasm | 4-Hydroxy Levamisole (M1) [extracellular space] ⇌ 4-Hydroxy Levamisole (M1) [periplasm] | several | - | - | -
4-Hydroxymethamphetamine Glucuronide diffusion extracellular to periplasm | 4-Hydroxymethamphetamine Glucuronide [extracellular space] ⇌ 4-Hydroxymethamphetamine Glucuronide [periplasm] | several | - | - | -
Glucuronate transport in via proton symport 4-Hydroxymethamphetamine Glucuronide, periplasmatic | 4-Hydroxymethamphetamine Glucuronide [periplasm] + H+ [periplasm] → 4-Hydroxymethamphetamine Glucuronide [cytosol] + H+ [cytosol] | several | - | - | -
beta-glucuronidase reaction product export 4-Hydroxymethamphetamine, periplasmatic | 4-Hydroxymethamphetamine [cytosol] → 4-Hydroxymethamphetamine [periplasm] | several | - | - | -
4-Hydroxymethamphetamine diffusion extracellular to periplasm | 4-Hydroxymethamphetamine [extracellular space] ⇌ 4-Hydroxymethamphetamine [periplasm] | several | - | - | -
4-Hydroxypropranolol Glucuronide diffusion extracellular to periplasm | 4-Hydroxypropranolol Glucuronide [extracellular space] ⇌ 4-Hydroxypropranolol Glucuronide [periplasm] | several | - | - | -
Glucuronate transport in via proton symport 4-Hydroxypropranolol Glucuronide, periplasmatic | 4-Hydroxypropranolol Glucuronide [periplasm] + H+ [periplasm] → 4-Hydroxypropranolol Glucuronide [cytosol] + H+ [cytosol] | several | - | - | -
beta-glucuronidase reaction product export 4-Hydroxypropanolol, periplasmatic | 4-Hydroxypropanolol [cytosol] → 4-Hydroxypropanolol [periplasm] | several | - | - | -
4-Hydroxypropanolol diffusion extracellular to periplasm | 4-Hydroxypropanolol [extracellular space] ⇌ 4-Hydroxypropanolol [periplasm] | several | - | - | -
4-Hydroxy Triazolam Glucuronide diffusion extracellular to periplasm | 4-Hydroxy Triazolam Glucuronide [extracellular space] ⇌ 4-Hydroxy Triazolam Glucuronide [periplasm] | several | - | - | -
Glucuronate transport in via proton symport 4-Hydroxy Triazolam Glucuronide, periplasmatic | 4-Hydroxy Triazolam Glucuronide [periplasm] + H+ [periplasm] → 4-Hydroxy Triazolam Glucuronide [cytosol] + H+ [cytosol] | several | - | - | -
beta-glucuronidase reaction product export 4-Hydroxytriazolam, periplasmatic | 4-Hydroxytriazolam [cytosol] → 4-Hydroxytriazolam [periplasm] | several | - | - | -
4-Hydroxytriazolam diffusion extracellular to periplasm | 4-Hydroxytriazolam [extracellular space] ⇌ 4-Hydroxytriazolam [periplasm] | several | - | - | -
4-Hydroxyvoriconazole Glucuronide diffusion extracellular to periplasm | 4-Hydroxyvoriconazole Glucuronide [extracellular space] ⇌ 4-Hydroxyvoriconazole Glucuronide [periplasm] | several | - | - | -
Glucuronate transport in via proton symport 4-Hydroxyvoriconazole Glucuronide, periplasmatic | 4-Hydroxyvoriconazole Glucuronide [periplasm] + H+ [periplasm] → 4-Hydroxyvoriconazole Glucuronide [cytosol] + H+ [cytosol] | several | - | - | -
beta-glucuronidase reaction product export 4-Hydroxyvoriconazole, periplasmatic | 4-Hydroxyvoriconazole [cytosol] → 4-Hydroxyvoriconazole [periplasm] | several | - | - | -
4-Hydroxyvoriconazole diffusion extracellular to periplasm | 4-Hydroxyvoriconazole [extracellular space] ⇌ 4-Hydroxyvoriconazole [periplasm] | several | - | - | -
5-aminosalicylic acid (Mesalamine) diffusion extracellular to periplasm | 5-Aminosalicylic Acid (Mesalamine) [extracellular space] ⇌ 5-Aminosalicylic Acid (Mesalamine) [periplasm] | several | - | - | -
5-aminosalicylic acid permease, periplasmatic | 5-Aminosalicylic Acid (Mesalamine) [periplasm] ⇌ 5-Aminosalicylic Acid (Mesalamine) [cytosol] | several | - | - | -
5-Fluorouracil diffusion extracellular to periplasm | 5-Fluorouracil [extracellular space] ⇌ 5-Fluorouracil [periplasm] | several | - | - | -
5-Fluorouracil transport via Faciliated Diffusion, periplasmatic | 5-Fluorouracil [periplasm] ⇌ 5-Fluorouracil [cytosol] | several | - | - | -
5-Methyltetrahydrofolate diffusion extracellular to periplasm | 5-Methyltetrahydrofolate [extracellular space] ⇌ 5-Methyltetrahydrofolate [periplasm] | several | - | - | -
5-hydroxy-fluvastatin-glucuronide diffusion extracellular to periplasm | 5-hydroxy-fluvastatin-glucuronide [extracellular space] ⇌ 5-hydroxy-fluvastatin-glucuronide [periplasm] | several | - | - | -
Glucuronate transport in via proton symport 5-hydroxy-fluvastatin-glucuronide, periplasmatic | 5-hydroxy-fluvastatin-glucuronide [periplasm] + H+ [periplasm] → 5-hydroxy-fluvastatin-glucuronide [cytosol] + H+ [cytosol] | several | - | - | -
beta-glucuronidase reaction product export 5-hydroxy-fluvastatin, periplasmatic | 5-hydroxy-fluvastatin [cytosol] → 5-hydroxy-fluvastatin [periplasm] | several | - | - | -
5-hydroxy-fluvastatin diffusion extracellular to periplasm | 5-hydroxy-fluvastatin [extracellular space] ⇌ 5-hydroxy-fluvastatin [periplasm] | several | - | - | -
5-Hydroxy-Sulfapyridine-O-Glucuronide diffusion extracellular to periplasm | 5-Hydroxy-Sulfapyridine-O-Glucuronide [extracellular space] ⇌ 5-Hydroxy-Sulfapyridine-O-Glucuronide [periplasm] | several | - | - | -
Glucuronate transport in via proton symport 5-Hydroxy-Sulfapyridine-O-Glucuronide, periplasmatic | 5-Hydroxy-Sulfapyridine-O-Glucuronide [periplasm] + H+ [periplasm] → 5-Hydroxy-Sulfapyridine-O-Glucuronide [cytosol] + H+ [cytosol] | several | - | - | -
beta-glucuronidase reaction product export 5-Hydroxy-Sulfapyridine, periplasmatic | 5-Hydroxy-Sulfapyridine [cytosol] → 5-Hydroxy-Sulfapyridine [periplasm] | several | - | - | -
5-Hydroxy-Sulfapyridine diffusion extracellular to periplasm | 5-Hydroxy-Sulfapyridine [extracellular space] ⇌ 5-Hydroxy-Sulfapyridine [periplasm] | several | - | - | -
6-beta-OH-gliclazide-glucuronide diffusion extracellular to periplasm | 6-beta-OH-gliclazide-glucuronide [extracellular space] ⇌ 6-beta-OH-gliclazide-glucuronide [periplasm] | several | - | - | -
Glucuronate transport in via proton symport 6-beta-OH-gliclazide-glucuronide, periplasmatic | 6-beta-OH-gliclazide-glucuronide [periplasm] + H+ [periplasm] → 6-beta-OH-gliclazide-glucuronide [cytosol] + H+ [cytosol] | several | - | - | -
beta-glucuronidase reaction product export 6-beta-OH-gliclazide, periplasmatic | 6-beta-OH-gliclazide [cytosol] → 6-beta-OH-gliclazide [periplasm] | several | - | - | -
6-beta-OH-gliclazide diffusion extracellular to periplasm | 6-beta-OH-gliclazide [extracellular space] ⇌ 6-beta-OH-gliclazide [periplasm] | several | - | - | -
6-hydroxy-fluvastatin-glucuronide diffusion extracellular to periplasm | 6-hydroxy-fluvastatin-glucuronide [extracellular space] ⇌ 6-hydroxy-fluvastatin-glucuronide [periplasm] | several | - | - | -
Glucuronate transport in via proton symport 6-hydroxy-fluvastatin-glucuronide, periplasmatic | 6-hydroxy-fluvastatin-glucuronide [periplasm] + H+ [periplasm] → 6-hydroxy-fluvastatin-glucuronide [cytosol] + H+ [cytosol] | several | - | - | -
beta-glucuronidase reaction product export 6-hydroxy-fluvastatin, periplasmatic | 6-hydroxy-fluvastatin [cytosol] → 6-hydroxy-fluvastatin [periplasm] | several | - | - | -
6-hydroxy-fluvastatin diffusion extracellular to periplasm | 6-hydroxy-fluvastatin [extracellular space] ⇌ 6-hydroxy-fluvastatin [periplasm] | several | - | - | -
7-Aminoclonazepam diffusion extracellular to periplasm | 7-Aminoclonazepam [extracellular space] ⇌ 7-Aminoclonazepam [periplasm] | several | - | - | -
7-beta-OH-gliclazide-glucuronide diffusion extracellular to periplasm | 7-beta-OH-gliclazide-glucuronide [extracellular space] ⇌ 7-beta-OH-gliclazide-glucuronide [periplasm] | several | - | - | -
Glucuronate transport in via proton symport (in),7-beta-OH-gliclazide-glucuronide, periplasmatic | 7-beta-OH-gliclazide-glucuronide [periplasm] + H+ [periplasm] → 7-beta-OH-gliclazide-glucuronide [cytosol] + H+ [cytosol] | several | - | - | -
beta-glucuronidase reaction product export,7-beta-OH-gliclazide, periplasmatic | 7-beta-OH-gliclazide [cytosol] → 7-beta-OH-gliclazide [periplasm] | several | - | - | -
7-beta-OH-gliclazide diffusion extracellular to periplasm | 7-beta-OH-gliclazide [extracellular space] ⇌ 7-beta-OH-gliclazide [periplasm] | several | - | - | -
7-Dehydrochenodeoxycholate diffusion extracellular to periplasm | 7-Dehydrochenodeoxycholate [extracellular space] ⇌ 7-Dehydrochenodeoxycholate [periplasm] | several | - | - | -
3alpha,12alpha-Dihydroxy-7-oxo-5beta-cholanate diffusion extracellular to periplasm | 3alpha,12alpha-Dihydroxy-7-oxo-5beta-cholanate [extracellular space] ⇌ 3alpha,12alpha-Dihydroxy-7-oxo-5beta-cholanate [periplasm] | several | - | - | -
Bile acid transport, 7-Dehydrocholate, periplasmatic | 3alpha,12alpha-Dihydroxy-7-oxo-5beta-cholanate [periplasm] + H+ [periplasm] ⇌ 3alpha,12alpha-Dihydroxy-7-oxo-5beta-cholanate [cytosol] + H+ [cytosol] | several | - | - | -
7-hydroxy-Efavirenz Glucuronide diffusion extracellular to periplasm | 7-hydroxy-Efavirenz Glucuronide [extracellular space] ⇌ 7-hydroxy-Efavirenz Glucuronide [periplasm] | several | - | - | -
Glucuronate transport in via proton symport 7-hydroxy-Efavirenz Glucuronide, periplasmatic | 7-hydroxy-Efavirenz Glucuronide [periplasm] + H+ [periplasm] → 7-hydroxy-Efavirenz Glucuronide [cytosol] + H+ [cytosol] | several | - | - | -
beta-glucuronidase reaction product export 7-hydroxy-Efavirenz, periplasmatic | 7-hydroxy-Efavirenz [cytosol] → 7-hydroxy-Efavirenz [periplasm] | several | - | - | -
7-hydroxy-Efavirenz diffusion extracellular to periplasm | 7-hydroxy-Efavirenz [extracellular space] ⇌ 7-hydroxy-Efavirenz [periplasm] | several | - | - | -
8,14-Dihydroxyefavirenz Glucuronide diffusion extracellular to periplasm | 8,14-Dihydroxyefavirenz Glucuronide [extracellular space] ⇌ 8,14-Dihydroxyefavirenz Glucuronide [periplasm] | several | - | - | -
Glucuronate transport in via proton symport 8 14-Dihydroxyefavirenz Glucuronide, periplasmatic | 8,14-Dihydroxyefavirenz Glucuronide [periplasm] + H+ [periplasm] → 8,14-Dihydroxyefavirenz Glucuronide [cytosol] + H+ [cytosol] | several | - | - | -
beta-glucuronidase reaction product export 8 14-Dihydroxyefavirenz, periplasmatic | 8,14-Dihydroxyefavirenz [cytosol] → 8,14-Dihydroxyefavirenz [periplasm] | several | - | - | -
8,14-Dihydroxyefavirenz diffusion extracellular to periplasm | 8,14-Dihydroxyefavirenz [extracellular space] ⇌ 8,14-Dihydroxyefavirenz [periplasm] | several | - | - | -
8-hydroxy-Efavirenz Glucuronide diffusion extracellular to periplasm | 8-hydroxy-Efavirenz Glucuronide [extracellular space] ⇌ 8-hydroxy-Efavirenz Glucuronide [periplasm] | several | - | - | -
Glucuronate transport in via proton symport 8-hydroxy-Efavirenz Glucuronide, periplasmatic | 8-hydroxy-Efavirenz Glucuronide [periplasm] + H+ [periplasm] → 8-hydroxy-Efavirenz Glucuronide [cytosol] + H+ [cytosol] | several | - | - | -
beta-glucuronidase reaction product export 8-hydroxy-Efavirenz, periplasmatic | 8-hydroxy-Efavirenz [cytosol] → 8-hydroxy-Efavirenz [periplasm] | several | - | - | -
8-hydroxy-Efavirenz diffusion extracellular to periplasm | 8-hydroxy-Efavirenz [extracellular space] ⇌ 8-hydroxy-Efavirenz [periplasm] | several | - | - | -
N-Acetyl-5-Aminosalicylic Acid permease, periplasmatic | N-Acetyl-5-Aminosalicylic Acid [cytosol] ⇌ N-Acetyl-5-Aminosalicylic Acid [periplasm] | several | - | - | -
N-Acetyl-5-Aminosalicylic Acid diffusion extracellular to periplasm | N-Acetyl-5-Aminosalicylic Acid [extracellular space] ⇌ N-Acetyl-5-Aminosalicylic Acid [periplasm] | several | - | - | -
acetoacetate diffusion extracellular to periplasm | Acetoacetate [extracellular space] ⇌ Acetoacetate [periplasm] | several | - | - | -
Acetoacetate Transport via Proton Symport, periplasmatic | Acetoacetate [periplasm] + H+ [periplasm] ⇌ Acetoacetate [cytosol] + H+ [cytosol] | several | - | - | -
acetaldehyde diffusion extracellular to periplasm | Acetaldehyde [extracellular space] ⇌ Acetaldehyde [periplasm] | several | - | - | -
Acetaldehyde Reversible Transport, periplasmatic | Acetaldehyde [periplasm] ⇌ Acetaldehyde [cytosol] | several | - | - | -
N-acetyl-D-glucosamine diffusion extracellular to periplasm | N-acetyl-D-glucosamine [extracellular space] ⇌ N-acetyl-D-glucosamine [periplasm] | several | - | - | -
N-Acetyl-D-glucosamine transport via PEP:Pyr PTS, periplasmatic | N-acetyl-D-glucosamine [periplasm] + Phosphoenolpyruvate [cytosol] → N-acetyl-D-glucosamine 6-phosphate(2-) [cytosol] + Pyruvate [cytosol] | several | - | - | -
N-Acetylisoniazid permease, periplasmatic | N-Acetylisoniazid [cytosol] ⇌ N-Acetylisoniazid [periplasm] | several | - | - | -
N-Acetylisoniazid diffusion extracellular to periplasm | N-Acetylisoniazid [extracellular space] ⇌ N-Acetylisoniazid [periplasm] | several | - | - | -
Acetaminophen glucuronide diffusion extracellular to periplasm | Acetaminophen glucuronide [extracellular space] ⇌ Acetaminophen glucuronide [periplasm] | several | - | - | -
Glucuronate transport in via proton symport Acetaminophen glucuronide, periplasmatic | Acetaminophen glucuronide [periplasm] + H+ [periplasm] → Acetaminophen glucuronide [cytosol] + H+ [cytosol] | several | - | - | -
Acetaminophen Glucuronide diffusion extracellular to periplasm | Acetaminophen Glucuronide [extracellular space] ⇌ Acetaminophen Glucuronide [periplasm] | several | - | - | -
Glucuronate transport in via proton symport Acetaminophen Glucuronide, periplasmatic | Acetaminophen Glucuronide [periplasm] + H+ [periplasm] → Acetaminophen Glucuronide [cytosol] + H+ [cytosol] | several | - | - | -
beta-glucuronidase reaction product export Acetaminophen, periplasmatic | acetaminophen/ paracetamol [cytosol] → acetaminophen/ paracetamol [periplasm] | several | - | - | -
acetaminophen/ paracetamol diffusion extracellular to periplasm | acetaminophen/ paracetamol [extracellular space] ⇌ acetaminophen/ paracetamol [periplasm] | several | - | - | -
Acetyl 4-Aminobenzoylglycine Glucuronide diffusion extracellular to periplasm | Acetyl 4-Aminobenzoylglycine Glucuronide [extracellular space] ⇌ Acetyl 4-Aminobenzoylglycine Glucuronide [periplasm] | several | - | - | -
Glucuronate transport in via proton symport Acetyl 4-Aminobenzoylglycine Glucuronide, periplasmatic | Acetyl 4-Aminobenzoylglycine Glucuronide [periplasm] + H+ [periplasm] → Acetyl 4-Aminobenzoylglycine Glucuronide [cytosol] + H+ [cytosol] | several | - | - | -
beta-glucuronidase reaction product export Acetyl 4-Aminobenzoylglycine, periplasmatic | Acetyl 4-Aminobenzoylglycine [cytosol] → Acetyl 4-Aminobenzoylglycine [periplasm] | several | - | - | -
Acetyl 4-Aminobenzoylglycine diffusion extracellular to periplasm | Acetyl 4-Aminobenzoylglycine [extracellular space] ⇌ Acetyl 4-Aminobenzoylglycine [periplasm] | several | - | - | -
acetate diffusion extracellular to periplasm | Acetate [extracellular space] ⇌ Acetate [periplasm] | several | - | - | -
acetate transporter, periplasmatic | Acetate [periplasm] ⇌ Acetate [cytosol] | several | - | - | -
Adenosine diffusion extracellular to periplasm | Adenosine [extracellular space] ⇌ Adenosine [periplasm] | several | - | - | -

Subsystem: Transport, periplasmatic